# Cardiolipin Biosynthesis CL(10:0/18:2(9Z,11Z)/i-20:0/a-25:0) (SMP0178842)

Organism: Homo sapiens
Category: Metabolic

## Description
Cardiolipin (CL) is an important component of the inner mitochondrial membrane where it constitutes about 20% of the total lipid composition. It is essential for the optimal function of numerous enzymes that are involved in mitochondrial energy metabolism (Wikipedia). Cardiolipin biosynthesis occurs mainly in the mitochondria, but there also exists an alternative synthesis route for CDP-diacylglycerol that takes place in the endoplasmic reticulum. This second route may supplement this pathway. All membrane-localized enzymes are coloured dark green in the image. First, dihydroxyacetone phosphate (or glycerone phosphate) from glycolysis is used by the cytosolic enzyme glycerol-3-phosphate dehydrogenase [NAD(+)] to synthesize sn-glycerol 3-phosphate. Second, the mitochondrial outer membrane enzyme glycerol-3-phosphate acyltransferase esterifies an acyl-group to the sn-1 position of sn-glycerol 3-phosphate to form 1-acyl-sn-glycerol 3-phosphate (lysophosphatidic acid or LPA). Third, the enzyme 1-acyl-sn-glycerol-3-phosphate acyltransferase converts LPA into phosphatidic acid (PA or 1,2-diacyl-sn-glycerol 3-phosphate) by esterifying an acyl-group to the sn-2 position of the glycerol backbone. PA is then transferred to the inner mitochondrial membrane to continue cardiolipin synthesis. Fourth, magnesium-dependent phosphatidate cytidylyltransferase catalyzes the conversion of PA into CDP-diacylglycerol. Fifth, CDP-diacylglycerol--glycerol-3-phosphate 3-phosphatidyltransferase synthesizes phosphatidylglycerophosphate (PGP). Sixth, phosphatidylglycerophosphatase and protein-tyrosine phosphatase dephosphorylates PGP to form phosphatidylglycerol (PG). Last, cardiolipin synthase catalyzes the synthesis of cardiolipin by transferring a phosphatidyl group from a second CDP-diacylglycerol to PG. It requires a divalent metal cation cofactor.

## Reactions among these elements
1. Dihydroxyacetone phosphate + NADH => Glycerol 3-phosphate + NAD; enzyme: Glycerol-3-phosphate dehydrogenase [NAD(+)], cytoplasmic (GPD1)
2. Decanoyl-CoA + Glycerol 3-phosphate => Coenzyme A + LysoPA(10:0/0:0); enzyme: Glycerol-3-phosphate acyltransferase (GPAM), glycerol-3-phosphate acyltransferase

## Proteins
Glycerol-3-phosphate dehydrogenase [NAD(+)], cytoplasmic (GPD1, P21695); 1-Acyl-sn-glycerol-3-phosphate acyltransferase epsilon (AGPAT5, Q9NUQ2); Phosphatidate cytidylyltransferase 2 (CDS2, O95674); CDP-diacylglycerol--glycerol-3-phosphate 3-phosphatidyltransferase, mitochondrial (PGS1, Q32NB8); Phosphatidylglycerophosphatase and protein-tyrosine phosphatase 1 (PTPMT1, Q8WUK0); Cardiolipin synthase (CRLS1, Q9UJA2); Glycerol-3-phosphate acyltransferase

## Genes in the diagram
GPAM

## Metabolites
(9Z,11Z)-Octadecadienoyl-CoA; CDP-DG(i-20:0/a-25:0); Coenzyme A; Cytidine monophosphate; Cytidine triphosphate; Decanoyl-CoA; Dihydroxyacetone phosphate; Glycerol 3-phosphate; Hydrogen Ion; LysoPA(10:0/0:0); NAD; NADH; PG(16:0/16:0); Phosphate; Pyrophosphate; Water

## References
PMID 16678169, PMID 21173190, PMID 22409430, PMID 16460752, PMID 24549054, PMID 7772607, PMID 14702039, PMID 17974005